Cardiolipin Biosynthesis CL(18:0/18:1(9Z)/18:1(11Z)/18:2(9Z,12Z)) (SMP0028167, PW029044)

Organism: Homo sapiens
Category: Metabolic

Steps
1. NADH + Dihydroxyacetone phosphate + Hydrogen Ion => NAD + Glycerol 3-phosphate; catalyst: Glycerol-3-phosphate dehydrogenase [NAD(+)], cytoplasmic (GPD1)
2. Stearoyl-CoA + Glycerol 3-phosphate => Coenzyme A + LPA(18:0/0:0); catalyst: Glycerol-3-phosphate acyltransferase 1, mitochondrial (GPAM)
3. LPA(18:0/0:0) + Oleoyl-CoA => Coenzyme A + PA(18:0/18:1(9Z)); catalyst: 1-acyl-sn-glycerol-3-phosphate acyltransferase epsilon (AGPAT5)
4. Cytidine triphosphate + PA(18:0/18:1(9Z)) => CDP-DG(18:0/18:1(9Z)) + Pyrophosphate; catalyst: Phosphatidate cytidylyltransferase 2 (CDS2); EC 2.7.7.41
5. CDP-DG(18:0/18:1(9Z)) + Glycerol 3-phosphate => Cytidine monophosphate + PGP(18:0/18:1(9Z)); catalyst: CDP-diacylglycerol--glycerol-3-phosphate 3-phosphatidyltransferase, mitochondrial (PGS1); EC 2.7.8.5
6. Water + PGP(18:0/18:1(9Z)) => PG(18:0/18:1(9Z)) + Phosphate; catalyst: Phosphatidylglycerophosphatase and protein-tyrosine phosphatase 1 (PTPMT1)
7. PG(18:0/18:1(9Z)) + CDP-DG(18:1(11Z)/18:2(9Z,12Z)) => Cytidine monophosphate + CL(18:0/18:1(9Z)/18:1(11Z)/18:2(9Z,12Z)); catalyst: Cardiolipin synthase (CRLS1)

Linked pathways
Glycolysis via Dihydroxyacetone phosphate

Proteins
Phosphatidate cytidylyltransferase 2 (CDS2, O95674); Cardiolipin synthase (CRLS1, Q9UJA2); CDP-diacylglycerol--glycerol-3-phosphate 3-phosphatidyltransferase, mitochondrial (PGS1, Q32NB8); Glycerol-3-phosphate acyltransferase 1, mitochondrial (GPAM, Q9HCL2); Glycerol-3-phosphate dehydrogenase [NAD(+)], cytoplasmic (GPD1, P21695); Phosphatidylglycerophosphatase and protein-tyrosine phosphatase 1 (PTPMT1, Q8WUK0); 1-acyl-sn-glycerol-3-phosphate acyltransferase epsilon (AGPAT5, Q9NUQ2)

Metabolites
CDP-DG(18:0/18:1(9Z)); CDP-DG(18:1(11Z)/18:2(9Z,12Z)); CL(18:0/18:1(9Z)/18:1(11Z)/18:2(9Z,12Z)); Coenzyme A; Cytidine monophosphate; Cytidine triphosphate; Dihydroxyacetone phosphate; Glycerol 3-phosphate; Hydrogen Ion; LPA(18:0/0:0); NAD; NADH; Oleoyl-CoA; PA(18:0/18:1(9Z)); PG(18:0/18:1(9Z)); PGP(18:0/18:1(9Z)); Phosphate; Pyrophosphate; Stearoyl-CoA; Water

Summary
Cardiolipin (CL) is an important component of the inner mitochondrial membrane where it constitutes about 20% of the total lipid composition. It is essential for the optimal function of numerous enzymes that are involved in mitochondrial energy metabolism. (Wikipedia) Cardiolipin biosynthesis occurs mainly in the mitochondria, but there also exists an alternative synthesis route for CDP-diacylglycerol that takes place in the endoplasmic reticulum. This second route may supplement this pathway. All membrane-localized enzymes are coloured dark green in the image. First, dihydroxyacetone phosphate (or glycerone phosphate) from glycolysis is used by the cytosolic enzyme glycerol-3-phosphate dehydrogenase [NAD(+)] to synthesize sn-glycerol 3-phosphate. Second, the mitochondrial outer membrane enzyme glycerol-3-phosphate acyltransferase esterifies an acyl-group to the sn-1 position of sn-glycerol 3-phosphate to form 1-acyl-sn-glycerol 3-phosphate (lysophosphatidic acid or LPA). Third, the enzyme 1-acyl-sn-glycerol-3-phosphate acyltransferase converts LPA into phosphatidic acid (PA or 1,2-diacyl-sn-glycerol 3-phosphate) by esterifying an acyl-group to the sn-2 position of the glycerol backbone. PA is then transferred to the inner mitochondrial membrane to continue cardiolipin synthesis. Fourth, magnesium-dependent phosphatidate cytidylyltransferase catalyzes the conversion of PA into CDP-diacylglycerol. Fifth, CDP-diacylglycerol--glycerol-3-phosphate 3-phosphatidyltransferase synthesizes phosphatidylglycerophosphate (PGP). Sixth, phosphatidylglycerophosphatase and protein-tyrosine phosphatase dephosphorylates PGP to form phosphatidylglycerol (PG). Last, cardiolipin synthase catalyzes the synthesis of cardiolipin by transferring a phosphatidyl group from a second CDP-diacylglycerol to PG. It requires a divalent metal cation cofactor.

References
PMID 16678169, PMID 21173190, PMID 22409430, PMID 18238778, PMID 16460752, PMID 24549054, PMID 7772607, PMID 14702039, PMID 17974005